Glycerophospholipid metabolism in an organism or community that the file does not name
Subsystem of SRR9206014.asm1 (Gibbons-Lab/2021_microbiome_course_data), a genome-scale metabolic model of an organism or community that the file does not name. It holds 99 reactions and 12 genes.
The model file names no subsystems; reactions are grouped by the subsystem or pathway that their identifiers have in BiGG, VMH, KEGG or MetaCyc, so a group may be only a fragment of its pathway.

1. 2-acyl-glycerophospho-ethanolamine acyltransferase (n-C14:0) (2AGPEAT140)
   2-Acyl-sn-glycero-3-phosphoethanolamine (n-C14:0) + ATP + Tetradecanoate (n-C14:0) => AMP + Phosphatidylethanolamine (ditetradecanoyl, n-C14:0) + Diphosphate  (cytosol)
   Genes: k141_42_514

2. 2-acyl-glycerophospho-ethanolamine acyltransferase (n-C16:0) (2AGPEAT160), EC 2.3.1.40
   2-Acyl-sn-glycero-3-phosphoethanolamine (n-C16:0) + ATP + Hexadecanoate (n-C16:0) => AMP + Phosphatidylethanolamine (dihexadecanoyl, n-C16:0) + Diphosphate  (cytosol)
   Genes: k141_42_514

3. 2-acyl-glycerophospho-ethanolamine acyltransferase (n-C18:0) (2AGPEAT180), EC 2.3.1.40
   2-Acyl-sn-glycero-3-phosphoethanolamine (n-C18:0) + ATP + Octadecanoate (n-C18:0) => AMP + Phosphatidylethanolamine (dioctadecanoyl, n-C18:0) + Diphosphate  (cytosol)
   Genes: k141_42_514

4. 2-acyl-glycerophospho-ethanolamine acyltransferase (n-C18:1) (2AGPEAT181)
   2-Acyl-sn-glycero-3-phosphoethanolamine (n-C18:1) + ATP + Octadecenoate (n-C18:1) => AMP + Phosphatidylethanolamine (dioctadec-11-enoyl, n-C18:1) + Diphosphate  (cytosol)
   Genes: k141_42_514

5. 2-acyl-glycerophospho-glycerol acyltransferase (n-C18:1) (2AGPGAT181)
   2-Acyl-sn-glycero-3-phosphoglycerol (n-C18:1) + ATP + Octadecenoate (n-C18:1) => AMP + Phosphatidylglycerol (dioctadec-11-enoyl, n-C18:1) + Diphosphate  (cytosol)
   Genes: k141_42_514

6. Acyl-(acyl carrier protein):phosphate acyltransferase (C12:0) (ACPPAT120)
   Dodecanoyl-ACP (n-C12:0ACP) + H+ + Phosphate => Acyl carrier protein + Dodecanoly-phosphate (n-C12:0)  (cytosol)
   Genes: k141_39_15

7. Acylphosphatase (C12:0) (APH120)
   Dodecanoly-phosphate (n-C12:0) + H2O => Dodecanoate (n-C12:0) + 2 H+ + Phosphate  (cytosol)

8. 2-acyl-glycerophospho-glycerol acyltransferase (n-C12:0) (2AGPGAT120)
   2-Acyl-sn-glycero-3-phosphoglycerol (n-C12:0) + ATP + Dodecanoate (n-C12:0) => AMP + Phosphatidylglycerol (didodecanoyl, n-C12:0) + Diphosphate  (cytosol)
   Genes: k141_42_514

9. Acyl-(acyl carrier protein):phosphate acyltransferase (C14:1) (ACPPAT141)
   H+ + Phosphate + Cis-tetradec-7-enoyl-[acyl-carrier protein] (n-C14:1) => Acyl carrier protein + Tetradecanoyl-phosphate (n-C14:1)  (cytosol)
   Genes: k141_39_15

10. Acylphosphatase (C14:1) (APH141)
   H2O + Tetradecanoyl-phosphate (n-C14:1) => 2 H+ + Phosphate + Tetradecenoate (n-C14:1)  (cytosol)

11. 2-acyl-glycerophospho-ethanolamine acyltransferase (n-C14:1) (2AGPEAT141)
   2-Acyl-sn-glycero-3-phosphoethanolamine (n-C14:1) + ATP + Tetradecenoate (n-C14:1) => AMP + Phosphatidylethanolamine (ditetradec-7-enoyl, n-C14:1) + Diphosphate  (cytosol)
   Genes: k141_42_514

12. 2-acyl-glycerophospho-glycerol acyltransferase (n-C14:1) (2AGPGAT141)
   2-Acyl-sn-glycero-3-phosphoglycerol (n-C14:1) + ATP + Tetradecenoate (n-C14:1) => AMP + Phosphatidylglycerol (ditetradec-7-enoyl, n-C14:1) + Diphosphate  (cytosol)
   Genes: k141_42_514

13. Acyl-(acyl carrier protein):phosphate acyltransferase (C16:1) (ACPPAT161)
   H+ + Cis-hexadec-9-enoyl-[acyl-carrier protein] (n-C16:1) + Phosphate => Acyl carrier protein + Hexadecanoyl-phosphate (n-C16:1)  (cytosol)
   Genes: k141_39_15

14. Acylphosphatase (C16:1) (APH161)
   H2O + Hexadecanoyl-phosphate (n-C16:1) => 2 H+ + Hexadecenoate (n-C16:1) + Phosphate  (cytosol)

15. 2-acyl-glycerophospho-ethanolamine acyltransferase (n-C16:1) (2AGPEAT161)
   2-Acyl-sn-glycero-3-phosphoethanolamine (n-C16:1) + ATP + Hexadecenoate (n-C16:1) => AMP + Phosphatidylethanolamine (dihexadec-9enoyl, n-C16:1) + Diphosphate  (cytosol)
   Genes: k141_42_514

16. Diacylglycerol kinase (n-C14:0) (DAGK140)
   1,2-Diacyl-sn-glycerol (ditetradecanoyl, n-C14:0) + ATP => ADP + H+ + 1,2-ditetradecanoyl-sn-glycerol 3-phosphate  (cytosol)
   Genes: k141_42_495 or k141_50_14

17. CDP-diacylglycerol synthetase (n-C14:0) (DASYN140), EC 2.7.7.41
   CTP + H+ + 1,2-ditetradecanoyl-sn-glycerol 3-phosphate => CDP-1,2-ditetradecanoylglycerol + Diphosphate  (cytosol)
   Genes: k141_26_212 or k141_51_50

18. Phosphatidylglycerol synthase (n-C14:0) (PGSA140)
   CDP-1,2-ditetradecanoylglycerol + Glycerol 3-phosphate => CMP + H+ + Phosphatidylglycerophosphate (ditetradecanoyl, n-C14:0)  (cytosol)

19. Phosphatidylglycerol phosphate phosphatase (n-C14:0) (PGPP140)
   H2O + Phosphatidylglycerophosphate (ditetradecanoyl, n-C14:0) => Phosphatidylglycerol (ditetradecanoyl, n-C14:0) + Phosphate  (cytosol)

20. Diacylglycerol kinase (n-C14:1) (DAGK141)
   1,2-Diacyl-sn-glycerol (ditetradec-7-enoyl, n-C14:1) + ATP => ADP + H+ + 1,2-ditetradec-7-enoyl-sn-glycerol 3-phosphate  (cytosol)
   Genes: k141_42_495

21. CDP-diacylglycerol synthetase (n-C14:1) (DASYN141), EC 2.7.7.41
   CTP + H+ + 1,2-ditetradec-7-enoyl-sn-glycerol 3-phosphate => CDP-1,2-ditetradec-7-enoylglycerol + Diphosphate  (cytosol)
   Genes: k141_26_212 or k141_51_50

22. Phosphatidylglycerol synthase (n-C14:1) (PGSA141)
   CDP-1,2-ditetradec-7-enoylglycerol + Glycerol 3-phosphate => CMP + H+ + Phosphatidylglycerophosphate (ditetradec-7-enoyl, n-C14:1)  (cytosol)

23. Phosphatidylserine syntase (n-C14:1) (PSSA141)
   CDP-1,2-ditetradec-7-enoylglycerol + L-Serine => CMP + H+ + Phosphatidylserine (ditetradec-7-enoyl, n-C14:1)  (cytosol)
   Genes: k141_23_10

24. Phosphatidylserine decarboxylase (n-C14:1) (PSD141)
   H+ + Phosphatidylserine (ditetradec-7-enoyl, n-C14:1) => CO2 + Phosphatidylethanolamine (ditetradec-7-enoyl, n-C14:1)  (cytosol)
   Genes: k141_23_9

25. Diacylglycerol kinase (n-C16:0) (DAGK160), EC 2.7.1.107
   1,2-Diacyl-sn-glycerol (dihexadecanoyl, n-C16:0) + ATP => ADP + H+ + 1,2-dihexadecanoyl-sn-glycerol 3-phosphate  (cytosol)
   Genes: k141_42_495 or k141_50_14

26. CDP-diacylglycerol synthetase (n-C16:0) (DASYN160), EC 2.7.7.41
   CTP + H+ + 1,2-dihexadecanoyl-sn-glycerol 3-phosphate => CDP-1,2-dihexadecanoylglycerol + Diphosphate  (cytosol)
   Genes: k141_26_212 or k141_51_50

27. CLS
   CDP-1,2-dihexadecanoylglycerol + Phosphatidylglycerol (dihexadecanoyl, n-C16:0) <=> Cardiolipin (tetrahexadecanoyl, n-C16:0) + CMP + H+  (cytosol)

28. Cardiolipin synthase (n-C16:0) (CLPNS160)
   2 Phosphatidylglycerol (dihexadecanoyl, n-C16:0) <=> Cardiolipin (tetrahexadecanoyl, n-C16:0) + Glycerol  (cytosol)
   Genes: k141_51_75

29. Phosphatidylglycerol synthase (n-C16:0) (PGSA160), EC 2.7.8.5
   CDP-1,2-dihexadecanoylglycerol + Glycerol 3-phosphate => CMP + H+ + Phosphatidylglycerophosphate (dihexadecanoyl, n-C16:0)  (cytosol)

30. Phosphatidylglycerol phosphate phosphatase (n-C16:0) (PGPP160), EC 3.1.3.27
   H2O + Phosphatidylglycerophosphate (dihexadecanoyl, n-C16:0) => Phosphatidylglycerol (dihexadecanoyl, n-C16:0) + Phosphate  (cytosol)
   Genes: k141_50_14

31. Diacylglycerol kinase (n-C16:1) (DAGK161)
   1,2-Diacyl-sn-glycerol (dihexadec-9-enoyl, n-C16:1) + ATP => ADP + H+ + 1,2-dihexadec-9-enoyl-sn-glycerol 3-phosphate  (cytosol)
   Genes: k141_42_495 or k141_50_14

32. CDP-diacylglycerol synthetase (n-C16:1) (DASYN161), EC 2.7.7.41
   CTP + H+ + 1,2-dihexadec-9-enoyl-sn-glycerol 3-phosphate => CDP-1,2-dihexadec-9-enoylglycerol + Diphosphate  (cytosol)
   Genes: k141_26_212 or k141_51_50

33. Phosphatidylglycerol synthase (n-C16:1) (PGSA161), EC 2.7.8.5
   CDP-1,2-dihexadec-9-enoylglycerol + Glycerol 3-phosphate => CMP + H+ + Phosphatidylglycerophosphate (dihexadec-9-enoyl, n-C16:1)  (cytosol)

34. Phosphatidylglycerol phosphate phosphatase (n-C16:1) (PGPP161), EC 3.1.3.27
   H2O + Phosphatidylglycerophosphate (dihexadec-9-enoyl, n-C16:1) => Phosphatidylglycerol (dihexadec-9-enoyl, n-C16:1) + Phosphate  (cytosol)

35. Phosphatidylserine syntase (n-C16:1) (PSSA161), EC 2.7.8.8
   CDP-1,2-dihexadec-9-enoylglycerol + L-Serine => CMP + H+ + Phosphatidylserine (dihexadec-9-enoyl, n-C16:1)  (cytosol)
   Genes: k141_23_10

36. Phosphatidylserine decarboxylase (n-C16:1) (PSD161), EC 4.1.1.65
   H+ + Phosphatidylserine (dihexadec-9-enoyl, n-C16:1) => CO2 + Phosphatidylethanolamine (dihexadec-9enoyl, n-C16:1)  (cytosol)
   Genes: k141_23_9

37. Diacylglycerol kinase (n-C18:0) (DAGK180)
   1,2-Diacyl-sn-glycerol (dioctadecanoyl, n-C18:0) + ATP => ADP + H+ + 1,2-dioctadecanoyl-sn-glycerol 3-phosphate  (cytosol)
   Genes: k141_42_495 or k141_50_14

38. CDP-diacylglycerol synthetase (n-C18:0) (DASYN180), EC 2.7.7.41
   CTP + H+ + 1,2-dioctadecanoyl-sn-glycerol 3-phosphate => CDP-1,2-dioctadecanoylglycerol + Diphosphate  (cytosol)
   Genes: k141_26_212 or k141_51_50

39. Phosphatidylglycerol synthase (n-C18:0) (PGSA180), EC 2.7.8.5
   CDP-1,2-dioctadecanoylglycerol + Glycerol 3-phosphate => CMP + H+ + Phosphatidylglycerophosphate (dioctadecanoyl, n-C18:0)  (cytosol)

40. Phosphatidylglycerol phosphate phosphatase (n-C18:0) (PGPP180), EC 3.1.3.27
   H2O + Phosphatidylglycerophosphate (dioctadecanoyl, n-C18:0) => Phosphatidylglycerol (dioctadecanoyl, n-C18:0) + Phosphate  (cytosol)

41. Diacylglycerol kinase (n-C18:1) (DAGK181)
   1,2-Diacyl-sn-glycerol (dioctadec-11-enoyl, n-C18:1) + ATP => ADP + H+ + 1,2-dioctadec-11-enoyl-sn-glycerol 3-phosphate  (cytosol)
   Genes: k141_42_495 or k141_50_14

42. CDP-diacylglycerol synthetase (n-C18:1) (DASYN181), EC 2.7.7.41
   CTP + H+ + 1,2-dioctadec-11-enoyl-sn-glycerol 3-phosphate => CDP-1,2-dioctadec-11-enoylglycerol + Diphosphate  (cytosol)
   Genes: k141_26_212 or k141_51_50

43. Phosphatidylglycerol synthase (n-C18:1) (PGSA181), EC 2.7.8.5
   CDP-1,2-dioctadec-11-enoylglycerol + Glycerol 3-phosphate => CMP + H+ + Phosphatidylglycerophosphate (dioctadec-11-enoyl, n-C18:1)  (cytosol)

44. Glycerol 3 phosphate dehydrogenase  NAD (G3PD1ir), EC 1.1.1.8, 1.1.1.94
   Dihydroxyacetone phosphate + H+ + NADH <=> Glycerol 3-phosphate + NAD+  (cytosol)
   Genes: k141_26_6

45. Glycerol-3-phosphate acyltransferase (C12:0) (G3PAT120), EC 2.3.1.15
   Dodecanoyl-ACP (n-C12:0ACP) + Glycerol 3-phosphate => 1-dodecanoyl-sn-glycerol 3-phosphate + Acyl carrier protein  (cytosol)
   Genes: k141_39_15

46. 1-tetradecanoyl-sn-glycerol 3-phosphate O-acyltransferase (n-C12:0) (AGPAT120), EC 2.3.1.51
   1-dodecanoyl-sn-glycerol 3-phosphate + Dodecanoyl-ACP (n-C12:0ACP) => Acyl carrier protein + 1,2-didodecanoyl-sn-glycerol 3-phosphate  (cytosol)
   Genes: k141_48_85

47. CDP-diacylglycerol synthetase (n-C12:0) (DASYN120), EC 2.7.7.41
   CTP + H+ + 1,2-didodecanoyl-sn-glycerol 3-phosphate => CDP-1,2-didodecanoylglycerol + Diphosphate  (cytosol)
   Genes: k141_26_212 or k141_51_50

48. Phosphatidylglycerol synthase (n-C12:0) (PGSA120), EC 2.7.8.5
   CDP-1,2-didodecanoylglycerol + Glycerol 3-phosphate => CMP + H+ + Phosphatidylglycerophosphate (didodecanoyl, n-C12:0)  (cytosol)

49. Phosphatidylserine syntase (n-C12:0) (PSSA120), EC 2.7.8.8
   CDP-1,2-didodecanoylglycerol + L-Serine => CMP + H+ + Phosphatidylserine (didodecanoyl, n-C12:0)  (cytosol)
   Genes: k141_23_10

50. Phosphatidylserine decarboxylase (n-C12:0) (PSD120), EC 4.1.1.65
   H+ + Phosphatidylserine (didodecanoyl, n-C12:0) => CO2 + Phosphatidylethanolamine (didodecanoyl, n-C12:0)  (cytosol)
   Genes: k141_23_9

51. Glycerol-3-phosphate acyltransferase (C14:1) (G3PAT141), EC 2.3.1.15
   Glycerol 3-phosphate + Cis-tetradec-7-enoyl-[acyl-carrier protein] (n-C14:1) => 1-tetradec-7-enoyl-sn-glycerol 3-phosphate + Acyl carrier protein  (cytosol)
   Genes: k141_39_15

52. 1-tetradec-7-enoyl-sn-glycerol 3-phosphate O-acyltransferase (n-C14:1) (AGPAT141), EC 2.3.1.51
   1-tetradec-7-enoyl-sn-glycerol 3-phosphate + Cis-tetradec-7-enoyl-[acyl-carrier protein] (n-C14:1) => Acyl carrier protein + 1,2-ditetradec-7-enoyl-sn-glycerol 3-phosphate  (cytosol)
   Genes: k141_48_85

53. Glycerol-3-phosphate acyltransferase (C16:1) (G3PAT161), EC 2.3.1.15
   Glycerol 3-phosphate + Cis-hexadec-9-enoyl-[acyl-carrier protein] (n-C16:1) => 1-hexadec-9-enoyl-sn-glycerol 3-phosphate + Acyl carrier protein  (cytosol)
   Genes: k141_39_15

54. 1-hexadec-7-enoyl-sn-glycerol 3-phosphate O-acyltransferase (n-C16:1) (AGPAT161), EC 2.3.1.51
   1-hexadec-9-enoyl-sn-glycerol 3-phosphate + Cis-hexadec-9-enoyl-[acyl-carrier protein] (n-C16:1) => Acyl carrier protein + 1,2-dihexadec-9-enoyl-sn-glycerol 3-phosphate  (cytosol)
   Genes: k141_48_85

55. Lysophospholipase L2 (2-acylglycerophosphotidate, n-C12:0) (LPLIPAL2A120), EC 3.1.1.5
   2-dodecanoyl-sn-glycerol 3-phosphate + H2O => Dodecanoate (n-C12:0) + Glycerol 3-phosphate + 2 H+  (cytosol)

56. Lysophospholipase L2 (2-acylglycerophosphoethanolamine, n-C12:0) (LPLIPAL2E120)
   2-Acyl-sn-glycero-3-phosphoethanolamine (n-C12:0) + H2O => Dodecanoate (n-C12:0) + Sn-Glycero-3-phosphoethanolamine + H+  (cytosol)

57. Glycerophosphodiester phosphodiesterase (Glycerophosphoethanolamine) (GPDDA2), EC 3.1.4.2, 3.1.4.46
   Sn-Glycero-3-phosphoethanolamine + H2O => Ethanolamine + Glycerol 3-phosphate + H+  (cytosol)

58. Lysophospholipase L2 (2-acylglycerophosphoethanolamine, n-C14:1) (LPLIPAL2E141)
   2-Acyl-sn-glycero-3-phosphoethanolamine (n-C14:1) + H2O => Sn-Glycero-3-phosphoethanolamine + H+ + Tetradecenoate (n-C14:1)  (cytosol)

59. Lysophospholipase L2 (2-acylglycerophosphoethanolamine, n-C16:1) (LPLIPAL2E161)
   2-Acyl-sn-glycero-3-phosphoethanolamine (n-C16:1) + H2O => Sn-Glycero-3-phosphoethanolamine + H+ + Hexadecenoate (n-C16:1)  (cytosol)

60. Phosphatidylglycerol phosphate phosphatase (periplasm, n-C14:0) (PGPP120pp), EC 3.1.3.27
   H2O + Phosphatidylglycerophosphate (didodecanoyl, n-C12:0) => Phosphatidylglycerol (didodecanoyl, n-C12:0) + Phosphate  (periplasm)

61. Cardiolipin synthase (periplasmic, n-C12:0) (CLPNS120pp)
   2 Phosphatidylglycerol (didodecanoyl, n-C12:0) <=> Cardiolipin (tetradodecanoyl, n-C12:0) + Glycerol  (periplasm)
   Genes: k141_26_80 or k141_51_75

62. Cardiolipin hydrolase (periplasm, n-C12:0) (CLPNH120pp)
   Cardiolipin (tetradodecanoyl, n-C12:0) + H2O => H+ + 1,2-didodecanoyl-sn-glycerol 3-phosphate + Phosphatidylglycerol (didodecanoyl, n-C12:0)  (periplasm)

63. Phospholipase A1 (phosphatidate, n-C12:0) (periplasm) (PLIPA1A120pp), EC 3.1.1.32
   H2O + 1,2-didodecanoyl-sn-glycerol 3-phosphate => 2-dodecanoyl-sn-glycerol 3-phosphate + Dodecanoate (n-C12:0)  (periplasm)

64. Phospholipase A2 (phosphatidate, n-C12:0) (periplasm) (PLIPA2A120pp), EC 3.1.1.4
   H2O + 1,2-didodecanoyl-sn-glycerol 3-phosphate => 1-dodecanoyl-sn-glycerol 3-phosphate + Dodecanoate (n-C12:0) + H+  (periplasm)

65. Lysophospholipase L1 (2-acylglycerophosphotidate, n-C12:0) (periplasm) (LPLIPAL1A120pp), EC 3.1.1.5
   1-dodecanoyl-sn-glycerol 3-phosphate + H2O => Dodecanoate (n-C12:0) + Glycerol 3-phosphate + H+  (periplasm)

66. Phospholipase A1 (phosphatidylglycerol, n-C12:0) (periplasm) (PLIPA1G120pp)
   H2O + Phosphatidylglycerol (didodecanoyl, n-C12:0) => 2-Acyl-sn-glycero-3-phosphoglycerol (n-C12:0) + Dodecanoate (n-C12:0) + H+  (periplasm)

67. Cardiolipin synthase (periplasmic, n-C14:0) (CLPNS140pp)
   2 Phosphatidylglycerol (ditetradecanoyl, n-C14:0) <=> Cardiolipin (tetratetradecanoyl, n-C14:0) + Glycerol  (periplasm)
   Genes: k141_26_80 or k141_51_75

68. Cardiolipin hydrolase (periplasm, n-C14:0) (CLPNH140pp)
   Cardiolipin (tetratetradecanoyl, n-C14:0) + H2O => H+ + 1,2-ditetradecanoyl-sn-glycerol 3-phosphate + Phosphatidylglycerol (ditetradecanoyl, n-C14:0)  (periplasm)

69. Phosphatidate phosphatase (periplasmic, n-C14:0) (PAPA140pp)
   H2O + 1,2-ditetradecanoyl-sn-glycerol 3-phosphate => 1,2-Diacyl-sn-glycerol (ditetradecanoyl, n-C14:0) + Phosphate  (periplasm)

70. Cardiolipin synthase (periplasmic, n-C14:1) (CLPNS141pp)
   2 Phosphatidylglycerol (ditetradec-7-enoyl, n-C14:1) <=> Cardiolipin (tetratetradec-7-enoyl, n-C14:1) + Glycerol  (periplasm)
   Genes: k141_26_80 or k141_51_75

71. Cardiolipin hydrolase (periplasm, n-C14:1) (CLPNH141pp)
   Cardiolipin (tetratetradec-7-enoyl, n-C14:1) + H2O => H+ + 1,2-ditetradec-7-enoyl-sn-glycerol 3-phosphate + Phosphatidylglycerol (ditetradec-7-enoyl, n-C14:1)  (periplasm)

72. Phosphatidate phosphatase (periplasmic, n-C14:1) (PAPA141pp)
   H2O + 1,2-ditetradec-7-enoyl-sn-glycerol 3-phosphate => 1,2-Diacyl-sn-glycerol (ditetradec-7-enoyl, n-C14:1) + Phosphate  (periplasm)

73. Phospholipase A1 (phosphatidylglycerol, n-C14:1) (periplasm) (PLIPA1G141pp)
   H2O + Phosphatidylglycerol (ditetradec-7-enoyl, n-C14:1) => 2-Acyl-sn-glycero-3-phosphoglycerol (n-C14:1) + H+ + Tetradecenoate (n-C14:1)  (periplasm)

74. Cardiolipin synthase (periplasmic, n-C16:0) (CLPNS160pp)
   2 Phosphatidylglycerol (dihexadecanoyl, n-C16:0) <=> Cardiolipin (tetrahexadecanoyl, n-C16:0) + Glycerol  (periplasm)
   Genes: k141_26_80 or k141_51_75

75. Cardiolipin hydrolase (periplasm, n-C16:0) (CLPNH160pp)
   Cardiolipin (tetrahexadecanoyl, n-C16:0) + H2O => H+ + 1,2-dihexadecanoyl-sn-glycerol 3-phosphate + Phosphatidylglycerol (dihexadecanoyl, n-C16:0)  (periplasm)

76. Phosphatidate phosphatase (periplasmic, n-C16:0) (PAPA160pp), EC 3.1.3.4
   H2O + 1,2-dihexadecanoyl-sn-glycerol 3-phosphate => 1,2-Diacyl-sn-glycerol (dihexadecanoyl, n-C16:0) + Phosphate  (periplasm)

77. Cardiolipin synthase (periplasmic, n-C16:1) (CLPNS161pp)
   2 Phosphatidylglycerol (dihexadec-9-enoyl, n-C16:1) <=> Cardiolipin (tetrahexadec-9-enoyl, n-C16:1) + Glycerol  (periplasm)
   Genes: k141_26_80 or k141_51_75

78. Cardiolipin hydrolase (periplasm, n-C16:1) (CLPNH161pp)
   Cardiolipin (tetrahexadec-9-enoyl, n-C16:1) + H2O => H+ + 1,2-dihexadec-9-enoyl-sn-glycerol 3-phosphate + Phosphatidylglycerol (dihexadec-9-enoyl, n-C16:1)  (periplasm)

79. Phosphatidate phosphatase (periplasmic, n-C16:1) (PAPA161pp)
   H2O + 1,2-dihexadec-9-enoyl-sn-glycerol 3-phosphate => 1,2-Diacyl-sn-glycerol (dihexadec-9-enoyl, n-C16:1) + Phosphate  (periplasm)

80. Cardiolipin synthase (periplasmic, n-C18:0) (CLPNS180pp)
   2 Phosphatidylglycerol (dioctadecanoyl, n-C18:0) <=> Cardiolipin (tetraoctadecanoyl, n-C18:0) + Glycerol  (periplasm)
   Genes: k141_26_80 or k141_51_75

81. Cardiolipin hydrolase (periplasm, n-C18:0) (CLPNH180pp)
   Cardiolipin (tetraoctadecanoyl, n-C18:0) + H2O => H+ + 1,2-dioctadecanoyl-sn-glycerol 3-phosphate + Phosphatidylglycerol (dioctadecanoyl, n-C18:0)  (periplasm)

82. Phosphatidate phosphatase (periplasmic, n-C18:0) (PAPA180pp)
   H2O + 1,2-dioctadecanoyl-sn-glycerol 3-phosphate => 1,2-Diacyl-sn-glycerol (dioctadecanoyl, n-C18:0) + Phosphate  (periplasm)

83. Cardiolipin synthase (periplasmic, n-C18:1) (CLPNS181pp)
   2 Phosphatidylglycerol (dioctadec-11-enoyl, n-C18:1) <=> Cardiolipin (tetraoctadec-11-enoyl, n-C18:1) + Glycerol  (periplasm)
   Genes: k141_26_80 or k141_51_75

84. Cardiolipin hydrolase (periplasm, n-C18:1) (CLPNH181pp)
   Cardiolipin (tetraoctadec-11-enoyl, n-C18:1) + H2O => H+ + 1,2-dioctadec-11-enoyl-sn-glycerol 3-phosphate + Phosphatidylglycerol (dioctadec-11-enoyl, n-C18:1)  (periplasm)

85. Phosphatidate phosphatase (periplasmic, n-C18:1) (PAPA181pp)
   H2O + 1,2-dioctadec-11-enoyl-sn-glycerol 3-phosphate => 1,2-Diacyl-sn-glycerol (dioctadec-11-enoyl, n-C18:1) + Phosphate  (periplasm)

86. Phospholipase A1 (phosphatidylglycerol, n-C18:1) (periplasm) (PLIPA1G181pp)
   H2O + Phosphatidylglycerol (dioctadec-11-enoyl, n-C18:1) => 2-Acyl-sn-glycero-3-phosphoglycerol (n-C18:1) + H+ + Octadecenoate (n-C18:1)  (periplasm)

87. Phosphatidylglycerol phosphate phosphatase (periplasm, n-C14:0) (PGPP140pp)
   H2O + Phosphatidylglycerophosphate (ditetradecanoyl, n-C14:0) => Phosphatidylglycerol (ditetradecanoyl, n-C14:0) + Phosphate  (periplasm)

88. Phosphatidylglycerol phosphate phosphatase (periplasm, n-C14:1) (PGPP141pp)
   H2O + Phosphatidylglycerophosphate (ditetradec-7-enoyl, n-C14:1) => Phosphatidylglycerol (ditetradec-7-enoyl, n-C14:1) + Phosphate  (periplasm)

89. Phosphatidylglycerol phosphate phosphatase (periplasm, n-C16:0) (PGPP160pp), EC 3.1.3.27
   H2O + Phosphatidylglycerophosphate (dihexadecanoyl, n-C16:0) => Phosphatidylglycerol (dihexadecanoyl, n-C16:0) + Phosphate  (periplasm)

90. Phosphatidylglycerol phosphate phosphatase (periplasm, n-C16:1) (PGPP161pp), EC 3.1.3.27
   H2O + Phosphatidylglycerophosphate (dihexadec-9-enoyl, n-C16:1) => Phosphatidylglycerol (dihexadec-9-enoyl, n-C16:1) + Phosphate  (periplasm)

91. Phosphatidylglycerol phosphate phosphatase (periplasm, n-C18:0) (PGPP180pp), EC 3.1.3.27
   H2O + Phosphatidylglycerophosphate (dioctadecanoyl, n-C18:0) => Phosphatidylglycerol (dioctadecanoyl, n-C18:0) + Phosphate  (periplasm)

92. Phosphatidylglycerol phosphate phosphatase (periplasm, n-C18:1) (PGPP181pp), EC 3.1.3.27
   H2O + Phosphatidylglycerophosphate (dioctadec-11-enoyl, n-C18:1) => Phosphatidylglycerol (dioctadec-11-enoyl, n-C18:1) + Phosphate  (periplasm)

93. Phospholipase A1 (phosphatidylethanolamine, n-C12:0) (periplasm) (PLIPA1E120pp)
   H2O + Phosphatidylethanolamine (didodecanoyl, n-C12:0) => 2-Acyl-sn-glycero-3-phosphoethanolamine (n-C12:0) + Dodecanoate (n-C12:0) + H+  (periplasm)

94. Phospholipase A1 (phosphatidylethanolamine, n-C14:0) (periplasm) (PLIPA1E140pp)
   H2O + Phosphatidylethanolamine (ditetradecanoyl, n-C14:0) => 2-Acyl-sn-glycero-3-phosphoethanolamine (n-C14:0) + H+ + Tetradecanoate (n-C14:0)  (periplasm)

95. Phospholipase A1 (phosphatidylethanolamine, n-C14:1) (periplasm) (PLIPA1E141pp)
   H2O + Phosphatidylethanolamine (ditetradec-7-enoyl, n-C14:1) => 2-Acyl-sn-glycero-3-phosphoethanolamine (n-C14:1) + H+ + Tetradecenoate (n-C14:1)  (periplasm)

96. Phospholipase A1 (phosphatidylethanolamine, n-C16:0) (periplasm) (PLIPA1E160pp), EC 3.1.1.32
   H2O + Phosphatidylethanolamine (dihexadecanoyl, n-C16:0) => 2-Acyl-sn-glycero-3-phosphoethanolamine (n-C16:0) + H+ + Hexadecanoate (n-C16:0)  (periplasm)

97. Phospholipase A1 (phosphatidylethanolamine, n-C16:1) (periplasm) (PLIPA1E161pp)
   H2O + Phosphatidylethanolamine (dihexadec-9enoyl, n-C16:1) => 2-Acyl-sn-glycero-3-phosphoethanolamine (n-C16:1) + H+ + Hexadecenoate (n-C16:1)  (periplasm)

98. Phospholipase A1 (phosphatidylethanolamine, n-C18:0) (periplasm) (PLIPA1E180pp), EC 3.1.1.32
   H2O + Phosphatidylethanolamine (dioctadecanoyl, n-C18:0) => 2-Acyl-sn-glycero-3-phosphoethanolamine (n-C18:0) + H+ + Octadecanoate (n-C18:0)  (periplasm)

99. Phospholipase A1 (phosphatidylethanolamine, n-C18:1) (periplasm) (PLIPA1E181pp)
   H2O + Phosphatidylethanolamine (dioctadec-11-enoyl, n-C18:1) => 2-Acyl-sn-glycero-3-phosphoethanolamine (n-C18:1) + H+ + Octadecenoate (n-C18:1)  (periplasm)

Genes: k141_42_514, k141_39_15, k141_48_85, k141_26_80, k141_51_75, k141_42_495, k141_50_14, k141_26_212, k141_51_50, k141_26_6, k141_23_9, k141_23_10